AGORA2 Streptococcus pyogenes ATCC 10782: Pentose and glucuronate interconversions
Organism: Streptococcus pyogenes ATCC 10782
3 reactions and 3 genes.

1. L-arabinitol:NADP oxidoreductase, EC 1.1.1.21
   L-arabinitol + NADP+ <-> L-arabinose + H+ + NADPH  (cytosol)
   Genes: HMPREF0841_RS06645

2. 2-dehydro-3-deoxygluconokinase, EC 2.7.1.178, 2.7.1.45
   2-Dehydro-3-deoxy-D-gluconate + ATP -> 2-Dehydro-3-deoxy-D-gluconate 6-phosphate + ADP + H+  (cytosol)
   Genes: HMPREF0841_RS02955

3. L-ribulose-phosphate 4-epimerase, EC 5.1.3.4
   L-Ribulose 5-phosphate <-> D-xylulose 5-phosphate(2-)  (cytosol)
   Genes: HMPREF0841_RS01155